Benzoate degradation in Bacteroides sp. CAG:875 & sp. 2789STDY5834845 (metagenomic species pangenome msp_0101)
Subsystem of Gut microbiome atlas model msp_0101, a genome-scale metabolic model of Bacteroides sp. CAG:875 & sp. 2789STDY5834845 (metagenomic species pangenome msp_0101). It holds 5 reactions.
The model file names no subsystems; reactions are grouped by the subsystem or pathway that their identifiers have in BiGG, VMH, KEGG or MetaCyc, so a group may be only a fragment of its pathway.

1. 4-Hydroxy-4-carboxymethyl-2-oxoglutarate pyruvate-lyase, EC 4.1.3.17
   4-Carboxy-4-hydroxy-2-oxoadipate -> Pyruvate + Oxaloacetate  (cytosol)

2. 4-Hydroxy-4-methyl-2-oxoglutarate pyruvate-lyase, EC 4.1.3.17
   2 Pyruvate -> Parapyruvate  (cytosol)

3. Glutaconyl-1-CoA carboxy-lyase, EC 4.1.1.70
   H+ + Glutaconyl-1-CoA -> CO2 + Crotonyl-CoA  (cytosol)

4. 4-Carboxymuconolactone carboxy-lyase, EC 4.1.1.44
   H+ + 4-Carboxymuconolactone <-> CO2 + 3-oxoadipate-enol-lactone  (cytosol)

5. 4-Carboxymethylbut-3-en-4-olide enol-lactonohydrolase, EC 3.1.1.24
   H2O + 3-oxoadipate-enol-lactone -> H+ + 3-Oxoadipate  (cytosol)